Cardiolipin Biosynthesis CL(18:2(9Z,12Z)/22:5(7Z,10Z,13Z,16Z,19Z)/22:5(7Z,10Z,13Z,16Z,19Z)/20:4(5Z,8Z,11Z,14Z)) (SMP0071944, PW072960)

Organism: Mus musculus
Category: Metabolic

Summary
Cardiolipin (CL) is an important component of the inner mitochondrial membrane where it constitutes about 20% of the total lipid composition. It is essential for the optimal function of numerous enzymes that are involved in mitochondrial energy metabolism (Wikipedia). Cardiolipin biosynthesis occurs mainly in the mitochondria, but there also exists an alternative synthesis route for CDP-diacylglycerol that takes place in the endoplasmic reticulum. This second route may supplement this pathway. All membrane-localized enzymes are coloured dark green in the image. First, dihydroxyacetone phosphate (or glycerone phosphate) from glycolysis is used by the cytosolic enzyme glycerol-3-phosphate dehydrogenase [NAD(+)] to synthesize sn-glycerol 3-phosphate. Second, the mitochondrial outer membrane enzyme glycerol-3-phosphate acyltransferase esterifies an acyl-group to the sn-1 position of sn-glycerol 3-phosphate to form 1-acyl-sn-glycerol 3-phosphate (lysophosphatidic acid or LPA). Third, the enzyme 1-acyl-sn-glycerol-3-phosphate acyltransferase converts LPA into phosphatidic acid (PA or 1,2-diacyl-sn-glycerol 3-phosphate) by esterifying an acyl-group to the sn-2 position of the glycerol backbone. PA is then transferred to the inner mitochondrial membrane to continue cardiolipin synthesis. Fourth, magnesium-dependent phosphatidate cytidylyltransferase catalyzes the conversion of PA into CDP-diacylglycerol. Fifth, CDP-diacylglycerol--glycerol-3-phosphate 3-phosphatidyltransferase synthesizes phosphatidylglycerophosphate (PGP). Sixth, phosphatidylglycerophosphatase and protein-tyrosine phosphatase dephosphorylates PGP to form phosphatidylglycerol (PG). Last, cardiolipin synthase catalyzes the synthesis of cardiolipin by transferring a phosphatidyl group from a second CDP-diacylglycerol to PG. It requires a divalent metal cation cofactor.

Proteins
Glycerol-3-phosphate acyltransferase 1, mitochondrial (Gpam, Q61586); Phosphatidylglycerophosphatase and protein-tyrosine phosphatase 1 (Ptpmt1, Q66GT5); CDP-diacylglycerol--glycerol-3-phosphate 3-phosphatidyltransferase, mitochondrial (Pgs1, Q8BHF7); Phosphatidate cytidylyltransferase 2 (Cds2, Q99L43); 1-acyl-sn-glycerol-3-phosphate acyltransferase epsilon (Agpat5, Q9D1E8); Cardiolipin synthase (CMP-forming) (Crls1, Q80ZM8); Glycerol-3-phosphate dehydrogenase [NAD(+)], cytoplasmic (Gpd1, P13707)

Metabolites
CDP-DG(18:2(9Z,12Z)/22:5(7Z,10Z,13Z,16Z,19Z)); CDP-DG(22:5(7Z,10Z,13Z,16Z,19Z)/20:4(5Z,8Z,11Z,14Z)); CL(18:2(9Z,12Z)/22:5(7Z,10Z,13Z,16Z,19Z)/22:5(7Z,10Z,13Z,16Z,19Z)/20:4(5Z,8Z,11Z,14Z)); Clupanodonoyl-CoA; Coenzyme A; Cytidine monophosphate; Cytidine triphosphate; Dihydroxyacetone phosphate; Glycerol 3-phosphate; Hydrogen Ion; LPA(18:2(9Z,12Z)/0:0); Linoleoyl-CoA; NAD; NADH; PA(18:2(9Z,12Z)/22:5(7Z,10Z,13Z,16Z,19Z)); PG(18:2(9Z,12Z)/22:5(7Z,10Z,13Z,16Z,19Z)); PGP(18:2(9Z,12Z)/22:5(7Z,10Z,13Z,16Z,19Z)); Phosphate; Pyrophosphate; Water

Reactions
1. NADH + Dihydroxyacetone phosphate + Hydrogen Ion => NAD + Glycerol 3-phosphate; enzyme: Glycerol-3-phosphate dehydrogenase [NAD(+)], cytoplasmic (Gpd1)
2. Linoleoyl-CoA + Glycerol 3-phosphate => Coenzyme A + LPA(18:2(9Z,12Z)/0:0); enzyme: Glycerol-3-phosphate acyltransferase 1, mitochondrial (Gpam)
3. Clupanodonoyl-CoA + LPA(18:2(9Z,12Z)/0:0) => Coenzyme A + PA(18:2(9Z,12Z)/22:5(7Z,10Z,13Z,16Z,19Z)); enzyme: 1-acyl-sn-glycerol-3-phosphate acyltransferase epsilon (Agpat5)
4. Transport: PA(18:2(9Z,12Z)/22:5(7Z,10Z,13Z,16Z,19Z)) [Mitochondrial Outer Membrane] => PA(18:2(9Z,12Z)/22:5(7Z,10Z,13Z,16Z,19Z)) [Mitochondrial Inner Membrane]
5. PA(18:2(9Z,12Z)/22:5(7Z,10Z,13Z,16Z,19Z)) + Cytidine triphosphate => CDP-DG(18:2(9Z,12Z)/22:5(7Z,10Z,13Z,16Z,19Z)) + Pyrophosphate; enzyme: Phosphatidate cytidylyltransferase 2 (Cds2); EC 2.7.7.41
6. CDP-DG(18:2(9Z,12Z)/22:5(7Z,10Z,13Z,16Z,19Z)) + Glycerol 3-phosphate => Cytidine monophosphate + PGP(18:2(9Z,12Z)/22:5(7Z,10Z,13Z,16Z,19Z)); enzyme: CDP-diacylglycerol--glycerol-3-phosphate 3-phosphatidyltransferase, mitochondrial (Pgs1); EC 2.7.8.5
7. Water + PGP(18:2(9Z,12Z)/22:5(7Z,10Z,13Z,16Z,19Z)) => PG(18:2(9Z,12Z)/22:5(7Z,10Z,13Z,16Z,19Z)) + Phosphate; enzyme: Phosphatidylglycerophosphatase and protein-tyrosine phosphatase 1 (Ptpmt1)
8. PG(18:2(9Z,12Z)/22:5(7Z,10Z,13Z,16Z,19Z)) + CDP-DG(22:5(7Z,10Z,13Z,16Z,19Z)/20:4(5Z,8Z,11Z,14Z)) => Cytidine monophosphate + CL(18:2(9Z,12Z)/22:5(7Z,10Z,13Z,16Z,19Z)/22:5(7Z,10Z,13Z,16Z,19Z)/20:4(5Z,8Z,11Z,14Z)); enzyme: Cardiolipin synthase (CMP-forming) (Crls1)

Linked pathways
Glycolysis via Dihydroxyacetone phosphate